Generated from BioCyc Pathway/Genome Database (bernardnguyen/RetSynth): PWY-5497, P164-PWY
Organism: an organism or community that the file does not name
7 reactions.

1. 5-Formiminotetrahydrofolate:glycine N-formiminotransferase, EC 2.1.2.4
   a 5-formiminotetrahydrofolate + glycine <=> N-formimino-glycine + a tetrahydrofolate  (CCO-CYTOSOL)

2. RXN-8752
   6,8-dihydroxypurine + H2O + 2 NAD+ => urate + 2 NADH + 2 H+  (CCO-CYTOSOL)

3. rxn01543
   xanthine + H2O => H+ + 4-ureido-5-imidazole carboxylate  (CCO-CYTOSOL)

4. rxn03323, EC 3.5.1.-
   4-ureido-5-imidazole carboxylate + H2O + 2 H+ => 4-amino-5-imidazole carboxylate + CO2 + ammonium  (CCO-CYTOSOL)

5. rxn03235
   H+ + 4-amino-5-imidazole carboxylate => 4-aminoimidazole + CO2  (CCO-CYTOSOL)

6. 4-aminoimidazole aminohydrolase, EC 3.5.4.8
   4-aminoimidazole + H2O => ammonium + 4-imidazolone  (CCO-CYTOSOL)

7. rxn02827, EC 3.5.2.-
   4-imidazolone + H2O => N-formimino-glycine  (CCO-CYTOSOL)